Pyruvate metabolism in Corynebacterium urealyticum DSM 7111
Subsystem of 1267754.3 (emmamglass/Bacterial_Pathogens_GENRE_Database), a genome-scale metabolic model of Corynebacterium urealyticum DSM 7111. It holds 8 reactions and 13 genes.
The model file names no subsystems; reactions are grouped by the subsystem or pathway that their identifiers have in BiGG, VMH, KEGG or MetaCyc, so a group may be only a fragment of its pathway.
Identifiers like rle:pRL90030 are KEGG genes, often of other species, which seem to stand in for this genome's matching genes.

1. Acetyl-CoA hydrolase (rxn30335_c), EC 3.1.2.1
   H2O + Acetyl-CoA → Acetate + CoA + H+  (cytosol)
   Genes: rle:pRL90030

2. Pyruvate:Ubiquinone Oxidoreductase (rxn02253_c), EC 1.2.5.1
   Ferricytochrome b1 + H2O + Pyruvate ⇌ Ferrocytochrome b1 + CO2 + Acetate + 2 H+  (cytosol)
   Genes: cur:cu0649

3. Malate Synthase (rxn34244_c), EC 2.3.3.9, 4.1.3.2
   Glyoxalate + H2O + Acetyl-CoA → L-Malate + CoA + H+  (cytosol)
   Genes: cur:cu0192 or cua:CU7111_0203 or cur:cu0198

4. (S)-Malate:(acceptor) oxidoreductase (rxn00935_c), EC 1.1.5.4
   FAD + L-Malate ⇌ Oxaloacetate + FADH2  (cytosol)
   Genes: cur:cu0842

5. Acylphosphatase (rxn34196_c), EC 3.6.1.7
   Acetylphosphate + H2O → Phosphate + Acetate + H+  (cytosol)
   Genes: cua:CU7111_0778

6. (R)-S-Lactoylglutathione methylglyoxal-lyase (isomerizing) (rxn38132_c), EC 4.4.1.5
   (R)-S-Lactoylglutathione ⇌ GSH + 2-Oxopropanal  (cytosol)
   Genes: nmr:Nmar_0853

7. Glyoxalase Ii (rxn33079_c), EC 3.1.2.6
   H2O + (R)-S-Lactoylglutathione ⇌ D-Lactate + GSH + H+  (cytosol)
   Genes: cua:CU7111_0930 or mta:Moth_1678 or tli:Tlie_0619 or haxi:HAALTHF_35130n

8. NTP:pyruvate O2-phosphotransferase (rxn01667_c), EC 2.7.1.40
   NTP + Pyruvate ⇌ NDP + Phosphoenolpyruvate + H+  (cytosol)
   Genes: cur:cu1161